45254.7 (emmamglass/ProbioticsAndWomensHealth): Pyrimidine metabolism
Organism: Indolivaga capnocytophagoides
70 reactions and 52 genes.
The model file names no subsystems; reactions are grouped by the subsystem or pathway that their identifiers have in BiGG, VMH, KEGG or MetaCyc, so a group may be only a fragment of its pathway.
The model names genes by KEGG entries, such as dys:G7050_17375. These are probably homologs, not this organism's own genes.

- PPi + Orotidylic acid + H+ <=> PRPP + Orotate in the cytosol. OPRT (EC 2.4.2.10), encoded by dys:G7050_17375.
- Uracil + PRPP => PPi + H+ + UMP in the cytosol. UMP diphosphorylase (EC 2.4.2.9), encoded by dys:G7050_06385.
- ITP + Uridine <=> IDP + UMP + H+ in the cytosol. ITP:uridine 5'-phosphotransferase (EC 2.7.1.48), encoded by dys:G7050_08950 or dys:G7050_01010.
- ITP + Cytidine <=> CMP + H+ + IDP in the cytosol. ITP:cytidine 5'-phosphotransferase (EC 2.7.1.48), encoded by dys:G7050_08950 or dys:G7050_01010.
- dUTP + Uridine <=> dUDP + H+ + UMP in the cytosol. dUTP:uridine 5'-phosphotransferase (EC 2.7.1.48), encoded by dys:G7050_08950 or dys:G7050_01010.
- dGTP + Uridine <=> dGDP + H+ + UMP in the cytosol. dGTP:uridine 5'-phosphotransferase (EC 2.7.1.48), encoded by dys:G7050_08950 or dys:G7050_01010.
- GTP + Uridine <=> GDP + H+ + UMP in the cytosol. GTP:uridine 5'-phosphotransferase (EC 2.7.1.48), encoded by dys:G7050_08950 or dys:G7050_01010.
- UTP + Uridine <=> UDP + H+ + UMP in the cytosol. UTP:uridine 5'-phosphotransferase (EC 2.7.1.48), encoded by dys:G7050_08950 or dys:G7050_01010.
- Uridine + dCTP <=> H+ + UMP + dCDP in the cytosol. dCTP:uridine 5'-phosphotransferase (EC 2.7.1.48), encoded by dys:G7050_08950 or dys:G7050_01010.
- Uridine + TTP <=> H+ + UMP + dTDP in the cytosol. dTTP:uridine 5'-phosphotransferase (EC 2.7.1.48), encoded by dys:G7050_08950 or dys:G7050_01010.
- ATP + Uridine <=> ADP + H+ + UMP in the cytosol. ATP:uridine 5'-phosphotransferase (EC 2.7.1.48), encoded by dys:G7050_08950 or dys:G7050_01010.
- dATP + Uridine <=> H+ + UMP + dADP in the cytosol. dATP:uridine 5'-phosphotransferase (EC 2.7.1.48), encoded by dys:G7050_08950 or dys:G7050_01010.
- ATP + H+ + UMP <=> ADP + UDP in the cytosol. Ump Kinase (EC 2.7.4.14, 2.7.4.22, 2.7.4.4), encoded by porl:BG023_112183 or dys:G7050_13060 or dys:G7050_04125.
- H2O + UMP => Phosphate + Uridine in the cytosol. Rxnqt-4150 (EC 3.1.3.5), encoded by vpn:A21D_00711 or gpa:GPA_27650 or bse:Bsel_0991 or aft:BBF96_01025 or dys:G7050_03990 or dys:G7050_08605.
- H2O + H+ + Cytidine <=> NH3 + Uridine in the cytosol. Cytidine Deaminase (EC 3.5.4.5), encoded by dys:G7050_13405.
- Phosphate + Uridine <=> Uracil + Ribose 1-phosphate in the cytosol. Uridine:Phosphate Alpha-D-Ribosyltransferase (EC 2.4.2.2, 2.4.2.3), encoded by dys:G7050_04835.
- Deoxyuridine + Phosphate <=> Uracil + deoxyribose-1-phosphate in the cytosol. deoxyuridine:orthophosphate 2-deoxy-D-ribosyltransferase (EC 2.4.2.1, 2.4.2.23, 2.4.2.3), encoded by dys:G7050_05560 or dys:G7050_04835.
- dATP + Cytidine <=> dADP + CMP + H+ in the cytosol. dATP:cytidine 5'-phosphotransferase (EC 2.7.1.48), encoded by dys:G7050_08950 or dys:G7050_01010.
- TTP + Cytidine <=> dTDP + CMP + H+ in the cytosol. dTTP:cytidine 5'-phosphotransferase (EC 2.7.1.48), encoded by dys:G7050_08950 or dys:G7050_01010.
- ATP + dTDP <=> ADP + TTP in the cytosol. Dtdp Phosphotransferase (EC 2.7.4.6), encoded by dys:G7050_06320.
- ATP + H+ + dTMP <=> ADP + dTDP in the cytosol. ATP:dTMP phosphotransferase (EC 2.7.4.12, 2.7.4.13, 2.7.4.9), no gene assigned.
- dCTP + Cytidine <=> CMP + dCDP + H+ in the cytosol. dCTP:cytidine 5'-phosphotransferase (EC 2.7.1.48), encoded by dys:G7050_08950 or dys:G7050_01010.
- dCMP + ATP + H+ <=> ADP + dCDP in the cytosol. Cytidylate Kinase (EC 2.7.4.14, 2.7.4.25), encoded by porl:BG023_112183 or dys:G7050_13060.
- CDP + trdrd <=> H2O + dCDP + trdox in the cytosol. 2'-Deoxycytidine diphosphate:oxidized-thioredoxin 2'-oxidoreductase (EC 1.17.4.1), encoded by psac:PSM36_1821 or pzi:CWO85_01355 or dys:G7050_17400 or psac:PSM36_1822.
- ATP + dCDP <=> ADP + dCTP in the cytosol. Dcdp Phosphotransferase (EC 2.7.4.6), encoded by dys:G7050_06320.
- CTP + trdrd <=> H2O + dCTP + trdox in the cytosol. 2'-Deoxyuridine 5'-Triphosphate:Oxydized-Thioredoxin 2'-Oxidoreductase (EC 1.17.4.2), encoded by has:Halsa_0027.
- H2O + H+ + dCTP <=> NH3 + dUTP in the cytosol. Dctp Deaminase (EC 3.5.4.13), encoded by eol:Emtol_0194.
- dUTP + Cytidine <=> CMP + H+ + dUDP in the cytosol. dUTP:cytidine 5'-phosphotransferase (EC 2.7.1.48), encoded by dys:G7050_08950 or dys:G7050_01010.
- UDP + trdrd <=> H2O + dUDP + trdox in the cytosol. 2'-Deoxyuridine 5'-diphosphate:oxidized-thioredoxin (EC 1.17.4.1), encoded by psac:PSM36_1821 or pzi:CWO85_01355 or dys:G7050_17400 or psac:PSM36_1822.
- ATP + dUDP <=> ADP + dUTP in the cytosol. Dudp Phosphotransferase (EC 2.7.4.6), encoded by dys:G7050_06320.
- H2O + dUTP => dUMP + PPi + 2 H+ in the cytosol. Dutp Pyrophosphatase (EC 3.6.1.19, 3.6.1.23), encoded by dys:G7050_10345 or dys:G7050_05505 or dys:G7050_06675.
- H2O + dUMP => Phosphate + Deoxyuridine in the cytosol. 5'-Nucleotidase (Dump) (EC 3.1.3.5), encoded by vpn:A21D_00711 or gpa:GPA_27650 or bse:Bsel_0991 or aft:BBF96_01025 or dys:G7050_03990 or dys:G7050_08605.
- Deoxycytidine + H2O + H+ <=> NH3 + Deoxyuridine in the cytosol. Deoxycytidine aminohydrolase (EC 3.5.4.14, 3.5.4.5), encoded by dys:G7050_13405.
- ATP + Deoxyuridine <=> ADP + H+ + dUMP in the cytosol. ATP:deoxyuridine 5'-phosphotransferase (EC 2.7.1.21), encoded by dys:G7050_16310.
- 5-10-Methylenetetrahydrofolate + dUMP => dTMP + Dihydrofolate in the cytosol. 5,10-Methylenetetrahydrofolate:dUMP C-methyltransferase (EC 2.1.1.45), encoded by dys:G7050_13850 or lbj:LBJ_0746.
- dTMP + H2O => Thymidine + Phosphate in the cytosol. 5'-nucleotidase (dTMP) (EC 3.1.3.35, 3.1.3.5), encoded by vpn:A21D_00711 or gpa:GPA_27650 or bse:Bsel_0991 or aft:BBF96_01025 or dys:G7050_03990 or dys:G7050_08605.
- Thymidine + ATP <=> dTMP + ADP + H+ in the cytosol. ATP:thymidine 5'-phosphotransferase (EC 2.7.1.21), encoded by dys:G7050_16310.
- H2O + H+ + dCMP <=> NH3 + dUMP in the cytosol. Dcmp Aminohydrolase (EC 3.5.4.12), encoded by dys:G7050_13235.
- UTP + trdrd <=> H2O + dUTP + trdox in the cytosol. 2'-Deoxyuridine 5'-Triphosphate:Oxydized-Thioredoxin 2'-Oxidoreductase (EC 1.17.4.2), encoded by has:Halsa_0027.
- NADPH + H+ + trdox <=> NADP + trdrd in the cytosol. Thioredoxin Reductase (Nadph) (EC 1.6.4.5, 1.8.1.9), encoded by mgro:FZ046_18450 or dys:G7050_05585 or mkn:MKAN_27165 or tfa:BW733_11380 or ahm:TL08_15550 or mtu:Rv1471 or myn:MyAD_13165.
- dGTP + Cytidine <=> CMP + H+ + dGDP in the cytosol. dGTP:cytidine 5'-phosphotransferase (EC 2.7.1.48), encoded by dys:G7050_08950 or dys:G7050_01010.
- NAD + S-Dihydroorotate <=> NADH + H+ + Orotate in the cytosol. (S)-Dihydroorotate:Nad+ Oxidoreductase (EC 1.3.1.14, 1.3.3.2), encoded by dys:G7050_15795 or tsu:Tresu_2513.
- ATP + CMP + H+ <=> CDP + ADP in the cytosol. Cytidylate Kinase (EC 2.7.4.14, 2.7.4.25), encoded by porl:BG023_112183 or dys:G7050_13060.
- ATP + CDP <=> ADP + CTP in the cytosol. ATP:CDP phosphotransferase (EC 2.7.4.6), encoded by dys:G7050_06320.
- H2O + CTP + H+ <=> NH3 + UTP in the cytosol. CTP aminohydrolase (EC 3.5.4.13), encoded by eol:Emtol_0194.
- UTP + Cytidine <=> UDP + CMP + H+ in the cytosol. UTP:cytidine 5'-phosphotransferase (EC 2.7.1.48), encoded by dys:G7050_08950 or dys:G7050_01010.
- ATP + UDP <=> ADP + UTP in the cytosol. ATP:UDP phosphotransferase (EC 2.7.4.6), encoded by dys:G7050_06320.
- H2O + ATP + L-Glutamine + UTP => ADP + Phosphate + L-Glutamate + CTP + 2 H+ in the cytosol. CTP synthase (EC 6.3.4.2), encoded by dys:G7050_16510.
- ATP + NH3 + UTP => ADP + Phosphate + CTP + 2 H+ in the cytosol. Utp:Ammonia Ligase (Adp-Forming) (EC 6.3.4.2), encoded by dys:G7050_16510.
- Hydrouracil + H2O <=> 3-Ureidopropanoate + H+ in the cytosol. Dihydropyrimidinase (EC 3.5.2.2), encoded by sgp:SpiGrapes_2733.
- Dihydrothymine + H2O <=> 3-Ureidoisobutyrate + H+ in the cytosol. 5,6-Dihydrothymine amidohydrolase (EC 3.5.2.2), encoded by sgp:SpiGrapes_2733.
- (2Z)-3-(carbamoylamino)prop-2-eneperoxoic acid + H2O <=> (2Z)-3-aminoprop-2-eneperoxoic acid + Carbamate + H+ in the cytosol. (Z)-3-ureidoacrylate-peracid amidohydrolase (EC 3.5.1.-, 3.5.1.110), encoded by rtg:NCTC13098_00839.
- (2Z)-3-(carbamoylamino)prop-2-enoate + H2O => (2Z)-3-aminoprop-2-enoate + H+ + Carbamate in the cytosol. Ureidoacrylate Amidohydrolase (EC 3.5.1.110), encoded by rtg:NCTC13098_00839.
- H2O + dCMP => Phosphate + Deoxycytidine in the cytosol. 5'-Nucleotidase (Dcmp) (EC 3.1.3.-, 3.1.3.5), encoded by vpn:A21D_00711 or gpa:GPA_27650 or bse:Bsel_0991 or aft:BBF96_01025 or dys:G7050_03990 or dys:G7050_08605.
- 2',3'-Cyclic UMP + H2O <=> 3'-UMP + H+ in the cytosol. 2',3'-Cyclic UMP 3'-nucleotidohydrolase (EC 3.1.4.16), encoded by vpn:A21D_00711 or bse:Bsel_0991.
- H2O + 3'-UMP => Phosphate + Uridine in the cytosol. 3'-nucleotidase (3'-UMP) (EC 3.1.3.6), encoded by vpn:A21D_00711 or bse:Bsel_0991.
- H2O + CMP => Phosphate + Cytidine in the cytosol. Cytidine-5'-Monophosphate Phosphohydrolase (EC 3.1.3.5, 3.1.3.91), encoded by vpn:A21D_00711 or gpa:GPA_27650 or bse:Bsel_0991 or aft:BBF96_01025 or dys:G7050_03990 or dys:G7050_08605.
- ATP + Cytidine <=> ADP + CMP + H+ in the cytosol. ATP:cytidine 5'-phosphotransferase (EC 2.7.1.-, 2.7.1.213, 2.7.1.48), encoded by dys:G7050_08950 or dys:G7050_01010.
- GTP + Cytidine <=> GDP + CMP + H+ in the cytosol. GTP:cytidine 5'-phosphotransferase (EC 2.7.1.-, 2.7.1.48), encoded by dys:G7050_08950 or dys:G7050_01010.
- 2',3'-Cyclic CMP + H2O <=> 3'-CMP + H+ in the cytosol. 2',3'-Cyclic CMP 3'-nucleotidohydrolase (EC 3.1.4.16), encoded by vpn:A21D_00711 or bse:Bsel_0991.
- H2O + 3'-CMP => Phosphate + Cytidine in the cytosol. 3'-nucleotidase (3'-cMP) (EC 3.1.3.6), encoded by vpn:A21D_00711 or bse:Bsel_0991.
- 2'-Deoxy-5-hydroxymethylcytidine-5'-diphosphate + ATP <=> 2'-Deoxy-5-hydroxymethylcytidine-5'-triphosphate + ADP in the cytosol. Atp:2'-Deoxy-5-Hydroxymethylcytidine-5'-Diphosphate Phosphotransferase (EC 2.7.4.6), encoded by dys:G7050_06320.
- H2O + 2 ATP + L-Glutamine + H2CO3 => 2 ADP + Phosphate + L-Glutamate + 2 H+ + Carbamoylphosphate in the cytosol. CARBPSYN-RXN (EC 6.3.5.5), encoded by haxi:HAALTHF_04080n or dys:G7050_01735 or dys:G7050_01740.
- Carbamoylphosphate + L-Aspartate => N-Carbamoyl-L-aspartate + Phosphate + H+ in the cytosol. ASPCARBTRANS-RXN (EC 2.1.3.2), encoded by dys:G7050_13785 or dys:G7050_13780.
- H+ + N-Carbamoyl-L-aspartate <=> H2O + S-Dihydroorotate in the cytosol. Dihydroorotase (EC 3.5.2.3), encoded by dys:G7050_07600.
- S-Dihydroorotate + O2 => H2O2 + Orotate in the cytosol. Dihydroorotate Dehydrogenase (Ambiguous) (EC 1.3.3.1, 1.3.98.1), encoded by ldl:LBU_1312.
- Hydracrylic acid + NADP <=> 3-Oxopropanoate + NADPH + H+ in the cytosol. 3-Hydroxypropionate:Nadp+ Oxidoreductase (EC 1.1.1.-, 1.1.1.298), encoded by dys:G7050_13515.
- H+ + Orotidylic acid => CO2 + UMP in the cytosol. ODCase (EC 4.1.1.23), encoded by dys:G7050_16465.
- 5-Methylcytosine + H2O + H+ <=> Thymine + NH3 in the cytosol. 5-Methylcytosine aminohydrolase (EC 3.5.4.1), encoded by loki:Lokiarch_40350.
- Cytosine + H2O + H+ => NH3 + Uracil in the cytosol. Cytosine aminohydrolase (EC 3.5.4.1), encoded by loki:Lokiarch_40350.